Path2Models BMID000000140850: Reactions with no subsystem (part 1 of 3)
Organism: Sulfolobus islandicus (strain L.D.8.5 / Lassen #2)
319 reactions and 315 genes.

- coenzyme M + Coenzyme B ⇌ CoM-S-S-CoB(4-) in the intracellular. Coenzyme B:coenzyme M:methanophenazine oxidoreductase (EC 1.8.98.1), encoded by LD85_1214 or LD85_1218 or LD85_1215 or LD85_1219 or LD85_1217.
- methanophenazine + coenzyme M + coenzyme B(3-) ⇌ CoM-S-S-CoB(4-) + dihydromethanophenazine in the intracellular. MNXR8196_i (EC 1.8.98.1), encoded by MetaCyc_GHS5_162_MONOMER or MetaCyc_GHS5_1187_MONOMER or MetaCyc_GHS5_1188_MONOMER.
- isocitrate(3-) ⇌ citrate in the intracellular. citrate hydroxymutase (EC 4.2.1.3), encoded by LD85_1248.
- citrate ⇌ acetate + oxaloacetate in the intracellular. citrate oxaloacetate-lyase (forming acetate from the pro-S carboxymethyl group of citrate) (EC 4.1.3.6), encoded by LD85_0485 or LD85_3047.
- H(+) + thioredoxin + trioxidosulfanidosulfate(1-) + O-acetyl-L-serine zwitterion ⇌ thioredoxin disulfide + acetate + L-cysteine zwitterion + HSO(3)(-) in the intracellular. O3-acetyl-L-serine:thiosulfate 2-amino-2-carboxyethyltransferase (reducing, L-cysteine-forming) (EC 2.5.1.47, 2.5.1.49, 4.2.99.8), encoded by LD85_2002.
- H(+) + S-adenosyl-L-homocysteine + acetate + precorrin-6A ⇌ precorrin-5(8-) + S-adenosyl-L-methionine + H2O in the intracellular. MNXR32316_i (EC 2.1.1.152), encoded by MetaCyc_GHS5_110_MONOMER.
- H(+) + S-adenosyl-L-homocysteine + precorrin-1(8-) ⇌ S-adenosyl-L-methionine + uroporphyrinogen III(8-) in the intracellular. S-adenosyl-L-methionine:uroporphyrinogen-III C-methyltransferase (EC 2.1.1.107), encoded by MetaCyc_GHS5_2223_MONOMER or MetaCyc_GHS5_2561_MONOMER or MetaCyc_GHS5_2733_MONOMER or MetaCyc_GHS5_2999_MONOMER.
- S-adenosyl-L-homocysteine + precorrin-2(7-) ⇌ S-adenosyl-L-methionine + precorrin-1(8-) in the intracellular. MNXR6043_i (EC 2.1.1.107), encoded by MetaCyc_GHS5_2733_MONOMER.
- 2 H(+) + S-adenosyl-L-methionine + cobalt-precorrin-7 ⇌ CO(2) + S-adenosyl-L-homocysteine + cobalt-precorrin-8x in the intracellular. MNXR9219_i (EC 2.1.1.196), encoded by MetaCyc_GHS5_107_MONOMER.
- cobalt-precorrin-8x ⇌ cobyrinate in the intracellular. MNXR37818_i, encoded by MetaCyc_GHS5_114_MONOMER.
- 2 H2O + 2 ATP + 2 L-glutamine zwitterion + cobyrinate ⇌ 3 H(+) + 2 ADP + 2 L-glutamate + 2 phosphate + cob(II)yrinic acid a,c diamide(4-) in the intracellular. MNXR63614_i (EC 6.3.5.11), encoded by MetaCyc_GHS5_1951_MONOMER or MetaCyc_GHS5_2364_MONOMER.
- 3 H(+) + flavin mononucleotide + 2 cob(I)yrinate a,c-diamide ⇌ FMNH2 + 2 cob(II)yrinic acid a,c diamide(4-) in the intracellular. MNXR62101_i (EC 1.16.8.1), encoded by MetaCyc_GHS5_3068_MONOMER.
- 2 H(+) + H2O + hnu + flavin mononucleotide + fatty acid anion ⇌ FMNH2 + aldehyde + dioxygen in the intracellular. Alkanal,reduced-FMN:oxygen oxidoreductase (1-hydroxylating, luminescing) (EC 1.14.14.3), encoded by MetaCyc_GHS5_944_MONOMER.
- H2O + aldehyde + NADP(+) ⇌ 2 H(+) + NADPH + fatty acid anion in the intracellular. aldehyde:NADP+ oxidoreductase (EC 1.2.1.4, 1.2.1.5), encoded by MetaCyc_GHS5_425_MONOMER or MetaCyc_GHS5_1128_MONOMER or MetaCyc_GHS5_2445_MONOMER or MetaCyc_GHS5_2532_MONOMER.
- H2O + monocarboxylic acid amide ⇌ H(+) + NH4(+) + fatty acid anion in the intracellular. Monocarboxylic acid amide amidohydrolase (EC 3.5.1.4), encoded by MetaCyc_GHS5_1482_MONOMER.
- H(+) + fatty acid anion + phosphate ⇌ acyl monophosphate + H2O in the intracellular. Acyl phosphate phosphohydrolase (EC 3.6.1.7), encoded by MetaCyc_GHS5_1425_MONOMER.
- H(+) + NH4(+) ⇌ NH4(+) in the intracellular. MNXR24226_i, no gene assigned.
- 4 H(+) + H2O + 4 porphobilinogen(1-) ⇌ 4 H(+) + 4 NH4(+) + hydroxymethylbilane in the intracellular. MNXR37222_i (EC 2.5.1.61), encoded by MetaCyc_GHS5_2219_MONOMER.
- H2O + uroporphyrinogen III(8-) ⇌ hydroxymethylbilane in the intracellular. MNXR32575_i (EC 4.2.1.75), encoded by MetaCyc_GHS5_2218_MONOMER.
- ADP + phosphate + diphthamide in eEF-2 ⇌ diphthine in eEF-2 + NH4(+) + ATP in the intracellular. MNXR37090_i (EC 6.3.1.14), no gene assigned.
- H(+) + diphthine in eEF-2 + S-adenosyl-L-homocysteine ⇌ S-adenosyl-L-methionine + 2-[3-carboxy-3-(dimethylammonio)propyl]-L-histidine in eEF-2 in the intracellular. MNXR21425_i (EC 2.1.1.98), encoded by MetaCyc_GHS5_1363_MONOMER.
- H(+) + S-adenosyl-L-homocysteine + 2-[3-carboxy-3-(dimethylammonio)propyl]-L-histidine in eEF-2 ⇌ S-adenosyl-L-methionine + 2-[3-carboxy-3-(methylammonio)propyl]-L-histidine in eEF-2 in the intracellular. MNXR21426_i (EC 2.1.1.98), encoded by MetaCyc_GHS5_1363_MONOMER.
- H(+) + S-adenosyl-L-homocysteine + 2-[3-carboxy-3-(methylammonio)propyl]-L-histidine in eEF-2 ⇌ S-adenosyl-L-methionine + 2-(3-carboxy-3-aminopropyl)-L-histidine in eEF-2 in the intracellular. MNXR37393_i (EC 2.1.1.98), encoded by MetaCyc_GHS5_1363_MONOMER.
- H(+) + 5'-S-methyl-5'-thioadenosine + 2-(3-carboxy-3-aminopropyl)-L-histidine in eEF-2 ⇌ S-adenosyl-L-methionine + an L-histidine in eEF-2 in the intracellular. MNXR49457_i, no gene assigned.
- H(+) + S-adenosyl-L-homocysteine + cobalt-precorrin-7 ⇌ S-adenosyl-L-methionine + cobalt-precorrin-6B in the intracellular. MNXR17541_i (EC 2.1.1.-), encoded by MetaCyc_GHS5_107_MONOMER.
- H(+) + cobalt-precorrin-6A + NADPH ⇌ cobalt-precorrin-6B + NADP(+) in the intracellular. MNXR1262_i, no gene assigned.
- H(+) + mercury(0) + NADP(+) ⇌ Hg(2+) + NADPH in the intracellular. Hg:NADP+ oxidoreductase (EC 1.16.1.1), encoded by MetaCyc_GHS5_2939_MONOMER.
- a (1'-hydroxy-3',5'-dioxo-2'-(3''-oxobutanoyl)cyclohexyl)-3,5-dioxohexanethioate-[PKS-acp] + NADPH ⇌ a (1',5'-dihydroxy-3'-oxo-2'-(3''-oxobutanoyl)cyclohexyl)-3,5-dioxohexanethioate-[PKS-acp] + NADP(+) in the intracellular. MNXR24381_i (EC 1.3.1.-), encoded by MetaCyc_GHS5_1928_MONOMER or MetaCyc_GHS5_2432_MONOMER or MetaCyc_GHS5_2648_MONOMER or MetaCyc_GHS5_2741_MONOMER or MetaCyc_GHS5_2852_MONOMER.
- H(+) + NADPH + precorrin-6A ⇌ NADP(+) + precorrin-6B in the intracellular. MNXR32099_i (EC 1.3.1.54), no gene assigned.
- H(+) + NADPH + acetoacetyl-CoA ⇌ (S)-3-hydroxybutanoyl-CoA(4-) + NADP(+) in the intracellular. MNXR61626_i (EC 1.1.1.157), encoded by MetaCyc_GHS5_1687_MONOMER or MetaCyc_GHS5_2664_MONOMER or MetaCyc_GHS5_2752_MONOMER.
- H(+) + NADH(2-) + acetoacetyl-CoA ⇌ (S)-3-hydroxybutanoyl-CoA(4-) + NAD(+) in the intracellular. MNXR62429_i (EC 1.1.1.35), encoded by MetaCyc_GHS5_3005_MONOMER.
- H2O + prop-2-ynal + NAD(+) ⇌ 2 H(+) + NADH(2-) + propynoate in the intracellular. 2-Propyn-1-al:NAD+ oxidoreductase (EC 1.2.1.3), encoded by LD85_2520.
- CoA + pyruvate + NAD(+) ⇌ NADH(2-) + CO(2) + acetyl-CoA(4-) in the intracellular. pyruvate:NAD+ 2-oxidoreductase (CoA-acetylating) (EC 1.2.1.-, 1.2.1.51, 1.2.4.1, 1.8.1.4, 2.3.1.12), encoded by LD85_0350 or LD85_0351 or LD85_0352 or LD85_0383 or LD85_0384 or LD85_0385 or LD85_0386 or LD85_1007 or LD85_1009 or LD85_1010 or LD85_1012 or LD85_1222 or LD85_2851 or LD85_2852 or LD85_2876 or LD85_2877 or LD85_2878 or LD85_2879 or LD85_3071 or MetaCyc_GHS5_2939_MONOMER.
- acetyl-CoA(4-) + Carboxybiotin-carboxyl-carrier protein ⇌ malonyl-CoA(5-) + Holo-[carboxylase] in the intracellular. Acetyl-CoA:carbon-dioxide ligase (ADP-forming) (EC 6.4.1.2), encoded by LD85_0258 or LD85_0259 or LD85_0260.
- ATP + bicarbonate + Holo-[carboxylase] ⇌ Carboxybiotin-carboxyl-carrier protein + ADP + phosphate in the intracellular. biotin-carboxyl-carrier-protein:carbon-dioxide ligase (ADP-forming) (EC 6.3.4.14), encoded by LD85_0258 or LD85_0259 or LD85_0260.
- 5,6,7,8-tetrahydrosarcinapterin + acetyl-CoA(4-) ⇌ 5-methyltetrahydrosarcinapterin(4-) + CoA + carbon monoxide(1+) in the intracellular. Tetrahydrosarcinapterin + Acetyl-CoA <=> 5-Methyl-H4SPT + CoA + CO (EC 2.3.1.-), encoded by LD85_0228 or LD85_0229 or LD85_2991 or LD85_2992 or LD85_2993.
- CoA + acetoacetyl-CoA ⇌ 2 acetyl-CoA(4-) in the intracellular. MNXR61851_i (EC 2.3.1.9), encoded by MetaCyc_GHS5_178_MONOMER or MetaCyc_GHS5_294_MONOMER or MetaCyc_GHS5_1004_MONOMER or MetaCyc_GHS5_1005_MONOMER or MetaCyc_GHS5_1785_MONOMER or MetaCyc_GHS5_2537_MONOMER or MetaCyc_GHS5_2750_MONOMER or MetaCyc_GHS5_3003_MONOMER.
- CoA + 4-hydroxybenzoyl-acetyl-CoA ⇌ acetyl-CoA(4-) + 4-hydroxybenzoyl-CoA(4-) in the intracellular. MNXR21332_i (EC 2.3.1.16), encoded by MetaCyc_GHS5_1005_MONOMER or MetaCyc_GHS5_2750_MONOMER or MetaCyc_GHS5_3003_MONOMER or MetaCyc_GHS5_717_MONOMER or MetaCyc_GHS5_2933_MONOMER.
- CoA + 3-oxodecanoyl-CoA ⇌ acetyl-CoA(4-) + octanoyl-CoA(4-) in the intracellular. MNXR63113_i (EC 2.3.1.16), encoded by MetaCyc_GHS5_717_MONOMER or MetaCyc_GHS5_2933_MONOMER.
- CoA + 3,22-dioxochol-4-en-24-oyl-CoA ⇌ acetyl-CoA(4-) + 3-oxo-23,24-bisnorchol-4-en-22-oyl-CoA in the intracellular. MNXR22325_i (EC 2.3.1.16), encoded by MetaCyc_GHS5_717_MONOMER or MetaCyc_GHS5_2933_MONOMER.
- CoA + 3-oxohexanoyl-CoA ⇌ acetyl-CoA(4-) + butanoyl-CoA in the intracellular. MNXR62627_i (EC 2.3.1.16), encoded by MetaCyc_GHS5_717_MONOMER or MetaCyc_GHS5_2933_MONOMER.
- CoA + 3-oxo-fatty acyl-CoA(4-) ⇌ acetyl-CoA(4-) + a 2,3,4-saturated fatty acyl CoA in the intracellular. MNXR61995_i (EC 2.3.1.16), encoded by MetaCyc_GHS5_717_MONOMER or MetaCyc_GHS5_2933_MONOMER.
- diphosphate(3-) + AMP + a 2,3,4-saturated fatty acyl CoA ⇌ CoA + ATP + a 2,3,4-saturated fatty acid in the intracellular. MNXR61858_i (EC 6.2.1.3), encoded by MetaCyc_GHS5_545_MONOMER.
- CoA + 2-methylacetoacetyl-CoA(4-) ⇌ acetyl-CoA(4-) + propanoyl-CoA in the intracellular. MNXR62028_i (EC 2.3.1.9), encoded by MetaCyc_GHS5_178_MONOMER or MetaCyc_GHS5_294_MONOMER or MetaCyc_GHS5_1004_MONOMER or MetaCyc_GHS5_1785_MONOMER or MetaCyc_GHS5_2537_MONOMER.
- H(+) + ADP + phosphate + (S)-methylmalonyl-CoA ⇌ ATP + bicarbonate + propanoyl-CoA in the intracellular. MNXR62080_i (EC 6.4.1.3), encoded by MetaCyc_GHS5_259_MONOMER.
- H(+) + ADP + phosphate + malonyl-CoA ⇌ acetyl-CoA(4-) + ATP + bicarbonate in the intracellular. MNXR61852_i (EC 6.4.1.2), encoded by MetaCyc_GHS5_261_MONOMER.
- 2 H(+) + carbamoyl phosphate(2-) + 2 ADP + phosphate ⇌ NH4(+) + 2 ATP + bicarbonate in the intracellular. R07641 (EC 6.3.4.16, 6.3.5.5), encoded by MetaCyc_GHS5_261_MONOMER or MetaCyc_GHS5_1690_MONOMER or MetaCyc_GHS5_1691_MONOMER.
- H(+) + NADH(2-) + bicarbonate + propanoyl-CoA ⇌ CoA + H2O + 2-methyl-3-oxopropanoate + NAD(+) in the intracellular. MNXR61460_i (EC 1.2.1.27), encoded by MetaCyc_GHS5_398_MONOMER.
- CoA + 2-oxoglutarate + NAD(+) ⇌ NADH(2-) + CO(2) + succinyl-CoA(5-) in the intracellular. 2-Oxoglutarate dehydrogenase complex (EC 1.2.1.52, 1.2.4.2, 1.8.1.4, 2.3.1.61), encoded by LD85_1012 or LD85_1222 or LD85_2801 or LD85_2802 or LD85_3071.
- 2 H(+) + 2-oxoglutarate + Enzyme N6-(lipoyl)lysine ⇌ CO(2) + [Dihydrolipoyllysine-residue succinyltransferase] S-succinyldihydrolipoyllysine in the intracellular. 2-oxoglutarate:[dihydrolipoyllysine-residue succinyltransferase]-lipoyllysine 2-oxidoreductase (decarboxylating, acceptor-succinylating) (EC 1.2.4.2), encoded by LD85_1012 or LD85_1222 or LD85_2801 or LD85_2802 or LD85_3071.
- H(+) + formate ⇌ CO(2) + H2 in the intracellular. R09094, encoded by LD85_1311 or LD85_2784 or MetaCyc_GHS5_1290_MONOMER.
- NAD(+) + (2R,3S)-3-isopropylmalate(2-) ⇌ NADH(2-) + CO(2) + 4-methyl-2-oxopentanoate in the intracellular. RXN-13158.c (EC 1.1.1.85), encoded by LD85_1622.
- H(+) + 2-acetyllactate + an oxidized electron acceptor ⇌ CO(2) + butane-2,3-dione + AH2 in the intracellular. MNXR63289_i, no gene assigned.
- AH2 + fumarate(2-) ⇌ succinate(2-) + an oxidized electron acceptor in the intracellular. succinate:acceptor oxidoreductase (EC 1.3.99.1), encoded by LD85_0159 or LD85_0160 or LD85_0161 or MetaCyc_GHS5_163_MONOMER.
- H2O + carbon monoxide + an oxidized electron acceptor ⇌ CO(2) + AH2 in the intracellular. MNXR58298_i (EC 1.2.99.2), encoded by MetaCyc_GHS5_226_MONOMER or MetaCyc_GHS5_227_MONOMER or MetaCyc_GHS5_319_MONOMER or MetaCyc_GHS5_385_MONOMER or MetaCyc_GHS5_2409_MONOMER or MetaCyc_GHS5_2989_MONOMER.
- AH2 + poly(sulfide) macromolecule ⇌ poly(sulfide) macromolecule + hydrogen sulfide + an oxidized electron acceptor in the intracellular. MNXR63485_i (EC 1.97.1.3), encoded by MetaCyc_GHS5_560_MONOMER or MetaCyc_GHS5_2830_MONOMER.
- H(+) + poly(sulfide) macromolecule ⇌ elemental sulfur + hydrogen sulfide in the intracellular. MNXR37787_i, no gene assigned.
- elemental sulfur + glutathione ⇌ S-sulfanylglutathionate(1-) in the intracellular. MNXR24790_i, no gene assigned.
- 2 H(+) + 2 S-sulfanylglutathionate(1-) ⇌ bisorganyltrisulfane + hydrogen sulfide in the intracellular. MNXR37333_i, no gene assigned.
- 2 5'-deoxyadenosine + 2 L-methionine zwitterion + a [lipoyl-carrier protein] N6-lipoyl-L-lysine ⇌ 2 S-adenosyl-L-methionine + a [lipoyl-carrier protein] N6-octanoyl-L-lysine + 2 hydrogen sulfide in the intracellular. MNXR63990_i (EC 2.8.1.8), encoded by MetaCyc_GHS5_2495_MONOMER.
- 2 H(+) + S-adenosyl-L-homocysteine + cobalt-precorrin-6A ⇌ S-adenosyl-L-methionine + cobalt-precorrin-5B in the intracellular. MNXR9218_i (EC 2.1.1.195), encoded by MetaCyc_GHS5_112_MONOMER.
- H2O + cobalt-precorrin-5A ⇌ H(+) + cobalt-precorrin-5B + acetaldehyde in the intracellular. MNXR9226_i (EC 3.7.1.12), encoded by MetaCyc_GHS5_108_MONOMER.
- H(+) + S-adenosyl-L-homocysteine + cobalt-precorrin-3 ⇌ S-adenosyl-L-methionine + cobalt-precorrin-2 in the intracellular. MNXR37815_i (EC 2.1.1.151), encoded by MetaCyc_GHS5_110_MONOMER.
- 4 H(+) + cobalt-precorrin-2 ⇌ precorrin-2(7-) + Co(2+) in the intracellular. MNXR63613_i (EC 4.99.1.3), no gene assigned.
- 2 H(+) + NADH(2-) + sirohydrochlorin ⇌ H(+) + precorrin-2(7-) + NAD(+) in the intracellular. MNXR61936_i (EC 1.3.1.76), encoded by MetaCyc_GHS5_2223_MONOMER.
- H(+) + precorrin-3A(7-) + S-adenosyl-L-homocysteine ⇌ S-adenosyl-L-methionine + precorrin-2(7-) in the intracellular. MNXR4115_i (EC 2.1.1.130), encoded by MetaCyc_GHS5_110_MONOMER.
- H(+) + 2 S-adenosyl-L-homocysteine + precorrin-2(7-) ⇌ 2 S-adenosyl-L-methionine + uroporphyrinogen III(8-) in the intracellular. MNXR5286_i (EC 2.1.1.107), encoded by MetaCyc_GHS5_2561_MONOMER or MetaCyc_GHS5_2733_MONOMER or MetaCyc_GHS5_2999_MONOMER.
- S-adenosyl-L-homocysteine + a methylated methyl acceptor ⇌ S-adenosyl-L-methionine + a demethylated methyl acceptor in the intracellular. MNXR49698_i (EC 2.1.1.-), no gene assigned.
- H(+) + S-adenosyl-L-homocysteine + N1-methylguanine9 in tRNA ⇌ guanine9 in tRNA + S-adenosyl-L-methionine in the intracellular. MNXR57541_i (EC 2.1.1.221), encoded by MetaCyc_GHS5_1228_MONOMER.
- H(+) + S-adenosyl-L-homocysteine + N1-methylguanine37 in tRNA ⇌ guanine37 in tRNA + S-adenosyl-L-methionine in the intracellular. MNXR57540_i (EC 2.1.1.228), encoded by MetaCyc_GHS5_1228_MONOMER.
- H(+) + S-adenosyl-L-homocysteine + tacrolimus (anhydrous) ⇌ 31-O-desmethylFK-506 + S-adenosyl-L-methionine in the intracellular. MNXR63742_i, encoded by MetaCyc_GHS5_1055_MONOMER or MetaCyc_GHS5_1108_MONOMER or MetaCyc_GHS5_1118_MONOMER.
- H(+) + S-adenosyl-L-methionine + cobalt-precorrin-3 ⇌ S-adenosyl-L-homocysteine + cobalt-precorrin-4 in the intracellular. MNXR37816_i (EC 2.1.1.131), encoded by MetaCyc_GHS5_113_MONOMER.
- S-adenosyl-L-homocysteine + cobalt-precorrin-5A ⇌ S-adenosyl-L-methionine + cobalt-precorrin-4 in the intracellular. MNXR37817_i (EC 2.1.1.133), encoded by MetaCyc_GHS5_109_MONOMER.
- H(+) + 5-methoxy-2-methyl-3-octaprenylhydroquinone + S-adenosyl-L-homocysteine ⇌ S-adenosyl-L-methionine + 6-methoxy-2-octaprenylhydroquinone in the intracellular. MNXR36762_i (EC 2.1.1.201), encoded by MetaCyc_GHS5_778_MONOMER.
- 2 H(+) + precorrin-4(8-) + S-adenosyl-L-homocysteine ⇌ S-adenosyl-L-methionine + precorrin-3B in the intracellular. MNXR36765_i (EC 2.1.1.131), encoded by MetaCyc_GHS5_113_MONOMER.
- H2O + NAD(+) + precorrin-3B ⇌ H(+) + NADH(2-) + precorrin-3A(7-) + dioxygen in the intracellular. MNXR37261_i (EC 1.14.13.83), no gene assigned.
- NADH(2-) + H2O ⇌ (6S)-6beta-hydroxy-1,4,5,6-tetrahydronicotinamide adenine dinucleotide in the intracellular. MNXR22348_i, no gene assigned.
- NADH(2-) + H2O ⇌ (6R)-6beta-hydroxy-1,4,5,6-tetrahydronicotinamide adenine dinucleotide in the intracellular. MNXR22349_i, no gene assigned.
- H2O + D-glyceraldehyde 3-phosphate + NAD(+) ⇌ 2 H(+) + NADH(2-) + 3-phospho-D-glycerate in the intracellular. MNXR22555_i (EC 1.2.1.3), no gene assigned.
- H(+) + NADH(2-) + 2-methylacetoacetyl-CoA(4-) ⇌ 2-methyl-3-hydroxybutyryl-CoA + NAD(+) in the intracellular. MNXR61443_i (EC 1.1.1.178), encoded by MetaCyc_GHS5_2536_MONOMER.
- H2O + 2-methylbut-2-enoyl-CoA ⇌ 2-methyl-3-hydroxybutyryl-CoA in the intracellular. MNXR64201_i (EC 4.2.1.17), encoded by MetaCyc_GHS5_419_MONOMER or MetaCyc_GHS5_960_MONOMER or MetaCyc_GHS5_1679_MONOMER or MetaCyc_GHS5_2348_MONOMER or MetaCyc_GHS5_3005_MONOMER.
- H(+) + NADH(2-) + 3,24-dioxocholest-4-en-26-oyl-CoA ⇌ NAD(+) + 24-hydroxy-3-oxocholest-4-en-26-oyl-CoA in the intracellular. MNXR22320_i (EC 1.1.1.35), encoded by MetaCyc_GHS5_1687_MONOMER or MetaCyc_GHS5_2664_MONOMER or MetaCyc_GHS5_2752_MONOMER.
- H(+) + NADH(2-) + 3-oxo-fatty acyl-CoA(4-) ⇌ a (3S)-3-hydroxyacyl-CoA + NAD(+) in the intracellular. MNXR61444_i (EC 1.1.1.211, 1.1.1.35), encoded by MetaCyc_GHS5_1687_MONOMER or MetaCyc_GHS5_2664_MONOMER or MetaCyc_GHS5_2752_MONOMER.
- H2O + a trans-2-enoyl-CoA ⇌ a (3S)-3-hydroxyacyl-CoA in the intracellular. MNXR20333_i (EC 4.2.1.17, 4.2.1.74), encoded by MetaCyc_GHS5_419_MONOMER or MetaCyc_GHS5_960_MONOMER or MetaCyc_GHS5_1679_MONOMER or MetaCyc_GHS5_2348_MONOMER or MetaCyc_GHS5_3005_MONOMER.
- H(+) + NADH(2-) + 3,22-dioxochol-4-en-24-oyl-CoA ⇌ NAD(+) + 22-hydroxy-3-oxochol-4-en-24-oyl-CoA in the intracellular. MNXR22324_i (EC 1.1.1.35), encoded by MetaCyc_GHS5_1687_MONOMER or MetaCyc_GHS5_2664_MONOMER or MetaCyc_GHS5_2752_MONOMER.
- H(+) + NADH(2-) + 3-[(3aS,4S,5R,7aS)-5-hydroxy-7a-methyl-1-oxo-octahydro-1H-inden-4-yl]-3-oxopropanoyl-CoA ⇌ NAD(+) + 3-[(3aS,4S,5R,7aS)-5-hydroxy-7a-methyl-1-oxo-octahydro-1H-inden-4-yl]-3-hydroxypropanoyl-CoA in the intracellular. MNXR22345_i (EC 1.1.1.35), encoded by MetaCyc_GHS5_1687_MONOMER or MetaCyc_GHS5_2664_MONOMER or MetaCyc_GHS5_2752_MONOMER.
- CoA + 2-oxoglutarate + NAD(+) ⇌ NADH(2-) + CO(2) + succinyl-CoA in the intracellular. MNXR61625_i, encoded by MetaCyc_GHS5_2939_MONOMER.
- H(+) + NADPH + succinyl-CoA ⇌ CoA + 4-oxobutanoate + NADP(+) in the intracellular. MNXR63636_i (EC 1.2.1.76), encoded by MetaCyc_GHS5_2532_MONOMER.
- H(+) + NADPH + acetoacetyl-CoA ⇌ (R)-3-hydroxybutanoyl-CoA(4-) + NADP(+) in the intracellular. MNXR63284_i (EC 1.1.1.36), encoded by MetaCyc_GHS5_1687_MONOMER or MetaCyc_GHS5_2664_MONOMER or MetaCyc_GHS5_2752_MONOMER.
- glycolaldehyde + H(+) + NADPH ⇌ ethylene glycol + NADP(+) in the intracellular. RXN-14023, encoded by MetaCyc_GHS5_425_MONOMER or MetaCyc_GHS5_1128_MONOMER or MetaCyc_GHS5_2445_MONOMER or MetaCyc_GHS5_2532_MONOMER.
- H(+) + H(+) + apo-4'-lycopenoate + NADPH ⇌ apo-4'-lycopenal + H2O + NADP(+) in the intracellular. MNXR62516_i (EC 1.2.1.-), encoded by MetaCyc_GHS5_425_MONOMER or MetaCyc_GHS5_1128_MONOMER or MetaCyc_GHS5_2445_MONOMER or MetaCyc_GHS5_2532_MONOMER.
- H(+) + NADPH + acryloyl-CoA(4-) ⇌ NADP(+) + propanoyl-CoA in the intracellular. MNXR63690_i (EC 1.3.1.84), encoded by MetaCyc_GHS5_1483_MONOMER.
- CoA + β-ketovaleryl-CoA ⇌ acetyl-CoA(4-) + propanoyl-CoA in the intracellular. MNXR62625_i (EC 2.3.1.9), encoded by MetaCyc_GHS5_178_MONOMER or MetaCyc_GHS5_294_MONOMER or MetaCyc_GHS5_1004_MONOMER or MetaCyc_GHS5_1785_MONOMER or MetaCyc_GHS5_2537_MONOMER.
- H(+) + NADH(2-) + bicarbonate + propanoyl-CoA ⇌ CoA + H2O + NAD(+) + (S)-methylmalonate semialdehyde in the intracellular. MNXR62331_i (EC 1.2.1.27), no gene assigned.
- (R)-methylmalonate-semialdehyde ⇌ (S)-methylmalonate semialdehyde in the intracellular. RXN-14056, no gene assigned.
- H(+) + NADH(2-) + 4-hydroxybenzoyl-acetyl-CoA ⇌ 3-(4-hydroxyphenyl)-3-hydroxy-propionyl-CoA + NAD(+) in the intracellular. MNXR21331_i (EC 1.1.1.35), encoded by MetaCyc_GHS5_1687_MONOMER or MetaCyc_GHS5_2664_MONOMER or MetaCyc_GHS5_2752_MONOMER.
- H2O + 4-coumaroyl-CoA ⇌ 3-(4-hydroxyphenyl)-3-hydroxy-propionyl-CoA in the intracellular. MNXR21330_i (EC 4.2.1.17), encoded by MetaCyc_GHS5_419_MONOMER or MetaCyc_GHS5_960_MONOMER or MetaCyc_GHS5_1679_MONOMER or MetaCyc_GHS5_2348_MONOMER or MetaCyc_GHS5_3005_MONOMER.
- H(+) + NADH(2-) + 3-oxohexanoyl-CoA ⇌ (S)-3-hydroxyhexanoyl-CoA + NAD(+) in the intracellular. MNXR62629_i (EC 1.1.1.35), no gene assigned.
- H(+) + NADH(2-) + 3-oxodecanoyl-CoA ⇌ (S)-3-hydroxydecanoyl-CoA + NAD(+) in the intracellular. MNXR62610_i (EC 1.1.1.35), no gene assigned.
- H2O + octanal + NAD(+) ⇌ 2 H(+) + NADH(2-) + octanoate in the intracellular. MNXR20704_i (EC 1.2.1.3), encoded by MetaCyc_GHS5_425_MONOMER or MetaCyc_GHS5_1128_MONOMER or MetaCyc_GHS5_2445_MONOMER or MetaCyc_GHS5_2532_MONOMER.
- 2 H(+) + AMP + NMNH ⇌ NADH(2-) + H2O in the intracellular. MNXR9877_i (EC 3.6.1.18, 3.6.1.22, 3.6.1.9), encoded by MetaCyc_GHS5_219_MONOMER or MetaCyc_GHS5_2216_MONOMER.
- H(+) + NADH(2-) + an oxidized electron acceptor ⇌ AH2 + NAD(+) in the intracellular. NADH:acceptor oxidoreductase (EC 1.6.99.3, 1.6.99.5), encoded by MetaCyc_GHS5_2027_MONOMER or MetaCyc_GHS5_2028_MONOMER or MetaCyc_GHS5_2033_MONOMER or MetaCyc_GHS5_1669_MONOMER.
- H(+) + formate + an oxidized electron acceptor ⇌ CO(2) + AH2 in the intracellular. formate:acceptor oxidoreductase (EC 1.1.99.33), encoded by MetaCyc_GHS5_1287_MONOMER or MetaCyc_GHS5_2785_MONOMER.
- pyruvate + AH2 ⇌ (R)-lactate + an oxidized electron acceptor in the intracellular. (R)-2-hydroxy-acid:acceptor 2-oxidoreductase (EC 1.1.99.6), encoded by MetaCyc_GHS5_2454_MONOMER.